2-Oxocarboxylic acid metabolism - Oceanisphaera profunda
KEGG pathway opf01210
Organism: Oceanisphaera profunda (Prokaryotes > Bacteria > other Gammaproteobacteria > Oceanisphaera)
The steps and any description are KEGG's general ones. This genome's genes are matched to them by orthology.
Class: Pathway map

## Valine/isoleucine biosynthesis, pyruvate => valine / 2-oxobutanoate => isoleucine (module M00019, complete in this genome)
1. Pyruvate => (S)-2-Acetolactate. (S)-2-Acetolactate + CO2 <=> 2 Pyruvate (R00226, EC 2.2.1.6). Catalysed by acetolactate synthase I/II/III large subunit: CBP31_05520, CBP31_07650; acetolactate synthase I/III small subunit: CBP31_05515; acetolactate synthase II small subunit: CBP31_07655.
2. (S)-2-Acetolactate <=> 3-Hydroxy-3-methyl-2-oxobutanoic acid (R05071, EC 1.1.1.86). Catalysed by ketol-acid reductoisomerase: CBP31_09060.
3. 3-Hydroxy-3-methyl-2-oxobutanoic acid => (R)-2,3-Dihydroxy-3-methylbutanoate. (R)-2,3-Dihydroxy-3-methylbutanoate + NADP+ <=> 3-Hydroxy-3-methyl-2-oxobutanoic acid + NADPH + H+ (R04440, EC 1.1.1.86). Catalysed by ketol-acid reductoisomerase: CBP31_09060.
  Alternative to steps 2-3: (S)-2-Acetolactate => (R)-2,3-Dihydroxy-3-methylbutanoate. (R)-2,3-Dihydroxy-3-methylbutanoate + NADP+ <=> (S)-2-Acetolactate + NADPH + H+ (R04439, EC 1.1.1.86). Catalysed by ketol-acid reductoisomerase: CBP31_09060.
4. (R)-2,3-Dihydroxy-3-methylbutanoate => 3-Methyl-2-oxobutanoic acid. (R)-2,3-Dihydroxy-3-methylbutanoate <=> 3-Methyl-2-oxobutanoic acid + H2O (R04441, EC 4.2.1.9). Catalysed by dihydroxy-acid dehydratase: CBP31_07160, CBP31_07660.
5. 3-Methyl-2-oxobutanoic acid <=> L-Valine. L-Valine + 2-Oxoglutarate <=> 3-Methyl-2-oxobutanoic acid + L-Glutamate (R01214, EC 2.6.1.42). Catalysed by branched-chain amino acid aminotransferase: CBP31_07310.
6. New starting compound: 2-Oxobutanoate => (S)-2-Aceto-2-hydroxybutanoate. Pyruvate + 2-Oxobutanoate <=> (S)-2-Aceto-2-hydroxybutanoate + CO2 (R08648, EC 2.2.1.6). Catalysed by acetolactate synthase I/II/III large subunit: CBP31_05520, CBP31_07650; acetolactate synthase I/III small subunit: CBP31_05515; acetolactate synthase II small subunit: CBP31_07655.
7. (S)-2-Aceto-2-hydroxybutanoate <=> (R)-3-Hydroxy-3-methyl-2-oxopentanoate (R05069, EC 1.1.1.86). Catalysed by ketol-acid reductoisomerase: CBP31_09060.
8. (R)-3-Hydroxy-3-methyl-2-oxopentanoate => (R)-2,3-Dihydroxy-3-methylpentanoate. (R)-2,3-Dihydroxy-3-methylpentanoate + NADP+ <=> (R)-3-Hydroxy-3-methyl-2-oxopentanoate + NADPH + H+ (R05068, EC 1.1.1.86). Catalysed by ketol-acid reductoisomerase: CBP31_09060.
9. (R)-2,3-Dihydroxy-3-methylpentanoate => (S)-3-Methyl-2-oxopentanoic acid. (R)-2,3-Dihydroxy-3-methylpentanoate <=> (S)-3-Methyl-2-oxopentanoic acid + H2O (R05070, EC 4.2.1.9). Catalysed by dihydroxy-acid dehydratase: CBP31_07160, CBP31_07660.
10. (S)-3-Methyl-2-oxopentanoic acid <=> L-Isoleucine. L-Isoleucine + 2-Oxoglutarate <=> (S)-3-Methyl-2-oxopentanoic acid + L-Glutamate (R02199, EC 2.6.1.42). Catalysed by branched-chain amino acid aminotransferase: CBP31_07310.

## Citrate cycle, first carbon oxidation, oxaloacetate => 2-oxoglutarate (module M00010, complete in this genome)
1. Oxaloacetate + Acetyl-CoA => Citrate. Citrate + CoA <=> Acetyl-CoA + H2O + Oxaloacetate (R00351, EC 2.3.3.1, 2.3.3.5). Catalysed by citrate synthase: CBP31_02025; 2-methylcitrate synthase: CBP31_14115.
2. Citrate => Isocitrate. Citrate <=> cis-Aconitate + H2O (R01325, EC 4.2.1.3). Catalysed by aconitate hydratase 2 / 2-methylisocitrate dehydratase: CBP31_04765; aconitate hydratase A / 2-methylisocitrate dehydratase: CBP31_02640. Then: Isocitrate <=> cis-Aconitate + H2O (R01900, EC 4.2.1.3). Catalysed by aconitate hydratase 2 / 2-methylisocitrate dehydratase: CBP31_04765; aconitate hydratase A / 2-methylisocitrate dehydratase: CBP31_02640. Alternatively: Citrate <=> Isocitrate (R01324, EC 4.2.1.3). Catalysed by aconitate hydratase 2 / 2-methylisocitrate dehydratase: CBP31_04765; aconitate hydratase A / 2-methylisocitrate dehydratase: CBP31_02640.
3. Isocitrate => 2-Oxoglutarate. Isocitrate + NADP+ <=> Oxalosuccinate + NADPH + H+ (R01899, EC 1.1.1.42). Catalysed by isocitrate dehydrogenase: CBP31_09250. Then: Oxalosuccinate <=> 2-Oxoglutarate + CO2 (R00268, EC 1.1.1.42). Catalysed by isocitrate dehydrogenase: CBP31_09250. Alternatively: Isocitrate + NADP+ <=> 2-Oxoglutarate + CO2 + NADPH + H+ (R00267, EC 1.1.1.42). Catalysed by isocitrate dehydrogenase: CBP31_09250. Alternatively: Isocitrate + NAD+ <=> 2-Oxoglutarate + CO2 + NADH + H+ (R00709, EC 1.1.1.41). Catalysed by isocitrate dehydrogenase (NAD+): CBP31_13280.

## Ornithine biosynthesis, glutamate => ornithine (module M00028, complete in this genome)
1. L-Glutamate => N-Acetyl-L-glutamate. Acetyl-CoA + L-Glutamate <=> CoA + N-Acetyl-L-glutamate (R00259, EC 2.3.1.1). Catalysed by argininosuccinate lyase / amino-acid N-acetyltransferase: CBP31_08800; amino-acid N-acetyltransferase: CBP31_01695.
2. N-Acetyl-L-glutamate => N-Acetyl-L-glutamate 5-phosphate. ATP + N-Acetyl-L-glutamate <=> ADP + N-Acetyl-L-glutamate 5-phosphate (R02649, EC 2.7.2.8). Catalysed by acetylglutamate kinase: CBP31_08785.
3. N-Acetyl-L-glutamate 5-phosphate => N-Acetyl-L-glutamate 5-semialdehyde. N-Acetyl-L-glutamate 5-semialdehyde + Orthophosphate + NADP+ <=> N-Acetyl-L-glutamate 5-phosphate + NADPH + H+ (R03443, EC 1.2.1.38). Catalysed by N-acetyl-gamma-glutamyl-phosphate reductase: CBP31_08780.
4. N-Acetyl-L-glutamate 5-semialdehyde => N-Acetylornithine. N-Acetylornithine + 2-Oxoglutarate <=> N-Acetyl-L-glutamate 5-semialdehyde + L-Glutamate (R02283, EC 2.6.1.11). Catalysed by acetylornithine/N-succinyldiaminopimelate aminotransferase: CBP31_04225.
5. N-Acetylornithine => L-Ornithine. N-Acetylornithine + H2O <=> Acetate + L-Ornithine (R00669, EC 3.5.1.16). Catalysed by acetylornithine deacetylase: CBP31_08775.

## Leucine biosynthesis, 2-oxoisovalerate => 2-oxoisocaproate (module M00432, complete in this genome)
1. 3-Methyl-2-oxobutanoic acid + Acetyl-CoA => alpha-Isopropylmalate. alpha-Isopropylmalate + CoA <=> Acetyl-CoA + 3-Methyl-2-oxobutanoic acid + H2O (R01213, EC 2.3.3.13). Catalysed by 2-isopropylmalate synthase: CBP31_03065, CBP31_05525.
2. alpha-Isopropylmalate => (2R,3S)-3-Isopropylmalate. alpha-Isopropylmalate <=> 2-Isopropylmaleate + H2O (R03968, EC 4.2.1.33). Catalysed by 3-isopropylmalate/(R)-2-methylmalate dehydratase large subunit: CBP31_05535; 3-isopropylmalate/(R)-2-methylmalate dehydratase small subunit: CBP31_05540. Then: (2R,3S)-3-Isopropylmalate <=> 2-Isopropylmaleate + H2O (R04001, EC 4.2.1.33). Catalysed by 3-isopropylmalate/(R)-2-methylmalate dehydratase large subunit: CBP31_05535; 3-isopropylmalate/(R)-2-methylmalate dehydratase small subunit: CBP31_05540.
3. (2R,3S)-3-Isopropylmalate => 4-Methyl-2-oxopentanoate. (2R,3S)-3-Isopropylmalate + NAD+ <=> (2S)-2-Isopropyl-3-oxosuccinate + NADH + H+ (R04426, EC 1.1.1.85). Catalysed by 3-isopropylmalate dehydrogenase: CBP31_05530. Then: 4-Methyl-2-oxopentanoate + CO2 <=> (2S)-2-Isopropyl-3-oxosuccinate (R01652). Non-enzymatic.

## Ectoine biosynthesis, aspartate => ectoine (module M00033, complete in this genome)
1. L-Aspartate => 4-Phospho-L-aspartate. ATP + L-Aspartate <=> ADP + 4-Phospho-L-aspartate (R00480, EC 2.7.2.4). Catalysed by aspartate kinase: CBP31_00690, CBP31_01700.
2. 4-Phospho-L-aspartate => L-Aspartate 4-semialdehyde. L-Aspartate 4-semialdehyde + Orthophosphate + NADP+ <=> 4-Phospho-L-aspartate + NADPH + H+ (R02291, EC 1.2.1.11). Catalysed by aspartate-semialdehyde dehydrogenase: CBP31_04020.
3. L-Aspartate 4-semialdehyde => L-2,4-Diaminobutanoate. L-Glutamate + L-Aspartate 4-semialdehyde <=> 2-Oxoglutarate + L-2,4-Diaminobutanoate (R06977, EC 2.6.1.76). Catalysed by diaminobutyrate-2-oxoglutarate transaminase: CBP31_00700.
4. L-2,4-Diaminobutanoate => N(gamma)-Acetyldiaminobutyrate. L-2,4-Diaminobutanoate + Acetyl-CoA <=> N(gamma)-Acetyldiaminobutyrate + CoA (R06978, EC 2.3.1.178). Catalysed by L-2,4-diaminobutyric acid acetyltransferase: CBP31_00705.
5. N(gamma)-Acetyldiaminobutyrate => Ectoine. N(gamma)-Acetyldiaminobutyrate <=> H2O + Ectoine (R06979, EC 4.2.1.108). Catalysed by L-ectoine synthase: CBP31_00695.

## Isoleucine biosynthesis, pyruvate => 2-oxobutanoate (module M00535, partly present)
1. Pyruvate => (R)-2-Methylmalate. Reaction R07399. No gene is listed for this step.
2. (R)-2-Methylmalate => 2-Methylmaleate. (R)-2-Methylmalate <=> 2-Methylmaleate + H2O (R03896, EC 4.2.1.35). Catalysed by 3-isopropylmalate/(R)-2-methylmalate dehydratase large subunit: CBP31_05535; 3-isopropylmalate/(R)-2-methylmalate dehydratase small subunit: CBP31_05540.
3. 2-Methylmaleate => D-erythro-3-Methylmalate. 2-Methylmaleate + H2O <=> D-erythro-3-Methylmalate (R03898, EC 4.2.1.35). Catalysed by 3-isopropylmalate/(R)-2-methylmalate dehydratase large subunit: CBP31_05535; 3-isopropylmalate/(R)-2-methylmalate dehydratase small subunit: CBP31_05540.
4. D-erythro-3-Methylmalate => 2-Oxobutanoate. 2-Oxobutanoate + CO2 + NADH + H+ <=> D-erythro-3-Methylmalate + NAD+ (R00994, EC 1.1.1.85). Catalysed by 3-isopropylmalate dehydrogenase: CBP31_05530.

## Further reactions
  2-Oxoglutarate <=> L-Glutamate. L-Alanine + 2-Oxoglutarate <=> Pyruvate + L-Glutamate (R00258, EC 2.6.1.2). Catalysed by alanine-synthesizing transaminase: CBP31_03730.
  2-Oxoglutarate => Succinyl-CoA. 2-Oxoglutarate + CoA + NAD+ <=> Succinyl-CoA + CO2 + NADH + H+ (R08549, EC 1.2.1.105). Catalysed by 2-oxoglutarate dehydrogenase E1 component: CBP31_02000; dihydrolipoyl dehydrogenase: CBP31_04420, CBP31_04785; 2-oxoglutarate dehydrogenase E2 component (dihydrolipoamide succinyltransferase): CBP31_01995.
  2-Oxoadipate => Glutaryl-CoA. 2-Oxoadipate + CoA + NAD+ <=> Glutaryl-CoA + CO2 + NADH + H+ (R01933, EC 1.2.1.-). Catalysed by dihydrolipoyl dehydrogenase: CBP31_04420, CBP31_04785; 2-oxoglutarate dehydrogenase E2 component (dihydrolipoamide succinyltransferase): CBP31_01995.
  2-Oxoadipate <=> L-2-Aminoadipate. L-2-Aminoadipate + 2-Oxoglutarate <=> 2-Oxoadipate + L-Glutamate (R01939, EC 2.6.1.39). Catalysed by 2-aminoadipate transaminase: CBP31_10040.
  Pyruvate => Acetyl-CoA. Pyruvate + CoA + NAD+ <=> Acetyl-CoA + CO2 + NADH + H+ (R00209, EC 1.2.1.104). Catalysed by pyruvate dehydrogenase E1 component: CBP31_04795; dihydrolipoyl dehydrogenase: CBP31_04420, CBP31_04785; pyruvate dehydrogenase E2 component (dihydrolipoyllysine-residue acetyltransferase): aceF (CBP31_04790).
  3-Methyl-2-oxobutanoic acid => 2-Methylpropanoyl-CoA. 3-Methyl-2-oxobutanoic acid + CoA + NAD+ <=> 2-Methylpropanoyl-CoA + CO2 + NADH + H+ (R01210, EC 1.2.1.25). Catalysed by 2-oxoisovalerate dehydrogenase E1 component subunit alpha: CBP31_03905; 2-oxoisovalerate dehydrogenase E1 component subunit beta: CBP31_03900; dihydrolipoyl dehydrogenase: CBP31_04420, CBP31_04785; 2-oxoisovalerate dehydrogenase E2 component (dihydrolipoyl transacylase): CBP31_03895.
  2-Oxobutanoate <=> (S)-2-Aminobutanoate. (S)-2-Aminobutanoate + 2-Oxoglutarate <=> 2-Oxobutanoate + L-Glutamate (R10991, EC 2.6.1.42). Catalysed by branched-chain amino acid aminotransferase: CBP31_07310.
  (S)-3-Methyl-2-oxopentanoic acid => (S)-2-Methylbutanoyl-CoA. (S)-3-Methyl-2-oxopentanoic acid + CoA + NAD+ <=> (S)-2-Methylbutanoyl-CoA + CO2 + NADH + H+ (R03171, EC 1.2.1.25). Catalysed by 2-oxoisovalerate dehydrogenase E1 component subunit alpha: CBP31_03905; 2-oxoisovalerate dehydrogenase E1 component subunit beta: CBP31_03900; dihydrolipoyl dehydrogenase: CBP31_04420, CBP31_04785; 2-oxoisovalerate dehydrogenase E2 component (dihydrolipoyl transacylase): CBP31_03895.
  alpha-Isopropylmalate => (2R,3S)-3-Isopropylmalate. (2R,3S)-3-Isopropylmalate <=> alpha-Isopropylmalate (R10170, EC 4.2.1.33). Catalysed by 3-isopropylmalate/(R)-2-methylmalate dehydratase large subunit: CBP31_05535; 3-isopropylmalate/(R)-2-methylmalate dehydratase small subunit: CBP31_05540.
  (2R,3S)-3-Isopropylmalate => 4-Methyl-2-oxopentanoate. (2R,3S)-3-Isopropylmalate + NAD+ <=> 4-Methyl-2-oxopentanoate + CO2 + NADH + H+ (R10052, EC 1.1.1.85). Catalysed by 3-isopropylmalate dehydrogenase: CBP31_05530.
  4-Methyl-2-oxopentanoate <=> L-Leucine. L-Leucine + 2-Oxoglutarate <=> 4-Methyl-2-oxopentanoate + L-Glutamate (R01090, EC 2.6.1.42). Catalysed by branched-chain amino acid aminotransferase: CBP31_07310.
  4-Methyl-2-oxopentanoate => 3-Methylbutanoyl-CoA. 4-Methyl-2-oxopentanoate + CoA + NAD+ <=> 3-Methylbutanoyl-CoA + CO2 + NADH + H+ (R01651, EC 1.2.1.25). Catalysed by 2-oxoisovalerate dehydrogenase E1 component subunit alpha: CBP31_03905; 2-oxoisovalerate dehydrogenase E1 component subunit beta: CBP31_03900; dihydrolipoyl dehydrogenase: CBP31_04420, CBP31_04785; 2-oxoisovalerate dehydrogenase E2 component (dihydrolipoyl transacylase): CBP31_03895.
  L-Alanine <=> Pyruvate. L-Alanine + Glyoxylate <=> Pyruvate + Glycine (R00369, EC 2.6.1.-). Catalysed by 2-aminoadipate transaminase: CBP31_10040.
  2-(2'-Methylthio)ethylmalic acid <=> 3-(2'-Methylthio)ethylmalic acid (R08620, EC 4.2.1.170). Catalysed by 3-isopropylmalate/(R)-2-methylmalate dehydratase large subunit: CBP31_05535.
  Links 2-Oxo-5-methylthiopentanoic acid and Homomethionine. 2-Oxo-5-methylthiopentanoic acid + L-Amino acid <=> Homomethionine + 2-Oxo acid (R08622, EC 2.6.1.-). Catalysed by branched-chain amino acid aminotransferase: CBP31_07310.
  2-(3'-Methylthio)propylmalic acid <=> 3-(3'-Methylthio)propylmalic acid (R08624, EC 4.2.1.170). Catalysed by 3-isopropylmalate/(R)-2-methylmalate dehydratase large subunit: CBP31_05535.
  Links 2-Oxo-6-methylthiohexanoic acid and Dihomomethionine. 2-Oxo-6-methylthiohexanoic acid + L-Amino acid <=> Dihomomethionine + 2-Oxo acid (R08626, EC 2.6.1.-). Catalysed by branched-chain amino acid aminotransferase: CBP31_07310.
  2-(4'-Methylthio)butylmalic acid <=> 3-(4'-Methylthio)butylmalic acid (R08628, EC 4.2.1.170). Catalysed by 3-isopropylmalate/(R)-2-methylmalate dehydratase large subunit: CBP31_05535.
  2-(5'-Methylthio)pentylmalic acid <=> 3-(5'-Methylthio)pentylmalic acid (R08634, EC 4.2.1.170). Catalysed by 3-isopropylmalate/(R)-2-methylmalate dehydratase large subunit: CBP31_05535.
  2-(6'-Methylthio)hexylmalic acid <=> 3-(6'-Methylthio)hexylmalic acid (R08641, EC 4.2.1.170). Catalysed by 3-isopropylmalate/(R)-2-methylmalate dehydratase large subunit: CBP31_05535.
  2-(7'-Methylthio)heptylmalic acid <=> 3-(7'-Methylthio)heptylmalic acid (R08645, EC 4.2.1.170). Catalysed by 3-isopropylmalate/(R)-2-methylmalate dehydratase large subunit: CBP31_05535.

## Modules complete in this genome
  Valine/isoleucine biosynthesis, pyruvate => valine / 2-oxobutanoate => isoleucine (M00019)
  Ornithine biosynthesis, glutamate => ornithine (M00028)
  Ectoine biosynthesis, aspartate => ectoine (M00033)
  Citrate cycle, first carbon oxidation, oxaloacetate => 2-oxoglutarate (M00010)
  Citrate cycle, second carbon oxidation, 2-oxoglutarate => oxaloacetate (M00011)
  Leucine biosynthesis, 2-oxoisovalerate => 2-oxoisocaproate (M00432)
  Pyruvate oxidation, pyruvate => acetyl-CoA (M00307)
